glucose degradation (oxidative) in an organism or community that the file does not name
Subsystem of filtered-Reactions.tbl (DriesClose/Validation-PaRMMoSaHN), a genome-scale metabolic model of an organism or community that the file does not name. It holds 3 reactions and 2 genes.

reaction | equation | compartment | EC | gene rule | PMID
rxn01921_c0: ATP:2-dehydro-D-gluconate 6-phosphate | ATP + 2-Dehydro-D-gluconate -> ADP + 6-Phospho-2-dehydro-D-gluconate | cytosol | 2.7.1.13 | KDHFCO_04515 | -
rxn01474_c0: 6-Phospho-2-dehydro-D-gluconate:NAD+ 2-oxidoreductase | NADH + 6-Phospho-2-dehydro-D-gluconate -> NAD + 6-Phospho-D-gluconate | cytosol | 1.1.1.43 | KDHFCO_12975 | -
rxn01475_c0: 6-phospho-D-gluconate:NADP+ 2-oxidoreductase | NADPH + 6-Phospho-2-dehydro-D-gluconate -> NADP + 6-Phospho-D-gluconate | cytosol | 1.1.1.43 | KDHFCO_12975 | -